pyridoxal 5'-phosphate salvage I in an organism or community that the file does not name
Subsystem of BU (cumbof/muODE), a genome-scale metabolic model of an organism or community that the file does not name. It holds 5 reactions and 1 gene.

1. Pyridoxamine-5'-phosphate:oxygen oxidoreductase (deaminating), EC 1.4.3.5
   H2O + O2 + Pyridoxamine phosphate → NH3 + H2O2 + Pyridoxal phosphate  (cytosol)
   Genes: CP102263_1_2362

2. pyridoxine 5'-phosphate oxidase (anaerboic, EC 1.4.3.5
   NAD + Pyridoxine phosphate ⇌ H+ + NADH + Pyridoxal phosphate  (cytosol)
   Genes: CP102263_1_2362

3. Pyridoxine 5-phosphate:oxygen oxidoreductase (deaminating), EC 1.4.3.5
   O2 + Pyridoxine phosphate → H2O2 + Pyridoxal phosphate  (cytosol)
   Genes: CP102263_1_2362

4. Pyridoxamine:oxygen oxidoreductase (deaminating), EC 1.4.3.5
   H2O + O2 + PM → NH3 + H2O2 + Pyridoxal  (cytosol)
   Genes: CP102263_1_2362

5. Pyridoxine:oxygen oxidoreductase (deaminating), EC 1.4.3.5
   O2 + Pyridoxol → H2O2 + Pyridoxal  (cytosol)
   Genes: CP102263_1_2362